SRR9274711.asm1 (Gibbons-Lab/2021_microbiome_course_data): Murein Biosynthesis
Organism: an organism or community that the file does not name
3 reactions and 4 genes.
The model file names no subsystems; reactions are grouped by the subsystem or pathway that their identifiers have in BiGG, VMH, KEGG or MetaCyc, so a group may be only a fragment of its pathway.

- 2 Undecaprenyl-diphospho-N-acetylmuramoyl-(N-acetylglucosamine)-L-ala-D-glu-meso-2,6-diaminopimeloyl-D-ala-D-ala [cytosol] → 2 H+ [cytosol] + Two linked disacharide pentapeptide murein units (uncrosslinked, middle of chain) [periplasm] + 2 Undecaprenyl diphosphate [cytosol]. Murein polymerizing transglycosylase, encoded by k141_29_46 or k141_60_129 or k141_60_134 or (k141_29_46 and k141_60_129).
- Two linked disacharide pentapeptide murein units (uncrosslinked, middle of chain) → D-Alanine + Two disacharide linked murein units, pentapeptide crosslinked tetrapeptide (A2pm->D-ala) (middle of chain) in the periplasm. Murein crosslinking transpeptidase 1A:(A2pm->D-ala) (periplasm), encoded by k141_14_34 or k141_29_46 or k141_60_134 or (k141_14_34 and k141_60_134).
- H2O + Two disacharide linked murein units, pentapeptide crosslinked tetrapeptide (A2pm->D-ala) (middle of chain) → D-Alanyl-D-alanine + Two disacharide linked murein units, tripeptide crosslinked tetrapeptide (A2pm->D-ala) (middle of chain) in the periplasm. Murein L,D-carboxypeptidase (murein5px4p) (periplasm) (EC 3.4.17.13), no gene assigned.